Path2Models BMID000000142110: Benzoxazinoid biosynthesis
Organism: Aggregatibacter actinomycetemcomitans D7S-1
1 reaction and 1 gene.
The model assigns no subsystems; reactions are grouped by the KEGG pathway of their KEGG reaction, so a group may be only a fragment of its pathway. Arrows are two-way because the pipeline did not curate directions.

1. (1S,2R)-1-C-(indol-3-yl)glycerol 3-phosphate D-glyceraldehyde-3-phosphate-lyase, EC 4.1.2.8, 4.2.1.20
   indole + D-glyceraldehyde 3-phosphate <=> (1S,2R)-1-C-(indol-3-yl)glycerol 3-phosphate(2-)  (intracellular)
   Genes: D7S_00024